Organism: Escherichia coli (strain SMS-3-5 / SECEC)
Category: Metabolite Pathway / Metabolic
Propagated by homology from SMP0641450

Description:
Phospholipids are membrane components in E. coli. The major phospholipids of E. coli are phosphatidylethanolamine, phosphatidylglycerol, and cardiolipin. All phospholipids contain sn-glycerol-3-phosphate esterified with fatty acids at the sn-1 and sn-2 positions. The reaction starts from a glycerone phosphate (dihydroxyacetone phosphate) produced in glycolysis. The glycerone phosphate is transformed into an sn-glycerol 3-phosphate (glycerol 3 phosphate) by NADPH-driven glycerol-3-phosphate dehydrogenase. sn-Glycerol 3-phosphate is transformed to a 1-acyl-sn-glycerol 3-phosphate (lysophosphatidic acid). This can be achieved by an sn-glycerol-3-phosphate acyltransferase that interacts either with a long-chain acyl-CoA or with an acyl-[acp]. The 1-acyl-sn-glycerol 3-phosphate is transformed into a 1,2-diacyl-sn-glycerol 3-phosphate (phosphatidic acid) through a 1-acylglycerol-3-phosphate O-acyltransferase. This compound is then converted into a CPD-diacylglycerol through a CTP phosphatidate cytididyltransferase. CPD-diacylglycerol can be transformed either into an L-1-phosphatidylserine or an L-1-phosphatidylglycerol-phosphate through a phosphatidylserine synthase or a phosphatidylglycerophosphate synthase, respectively. The L-1-phosphatidylserine transforms into L-1-phosphatidylethanolamine through a phosphatidylserine decarboxylase. On the other hand, L-1-phosphatidylglycerol-phosphate gets transformed into an L-1-phosphatidyl-glycerol through a phosphatidylglycerophosphatase. These 2 products combine to produce a cardiolipin and an ethanolamine. The L-1 phosphatidyl-glycerol can also interact with cardiolipin synthase resulting in a glycerol and a cardiolipin.

References:
PMID 18708504

Pathway: Cardiolipin Biosynthesis CL(16:1(9Z)/14:0/16:1(9Z)/14:0) (SMP0669286)